C5-Branched dibasic acid metabolism in Saccharomyces cerevisiae S288C
Subsystem of The Consensus Genome-Scale Metabolic Model of Yeast (ankueken/concordant_complexes), a genome-scale metabolic model of Saccharomyces cerevisiae S288C. It holds 3 reactions and 3 genes.

- 2-oxobutanoate + H+ + pyruvate → (S)-2-acetyl-2-hydroxybutanoate + CO2 in the mitochondrion. 2-aceto-2-hydroxybutanoate synthase, encoded by (ILV6 and ILV2) or ILV2.
- (2R,3S)-3-isopropylmalate + NAD → (2S)-2-isopropyl-3-oxosuccinate + H+ + NADH in the cytoplasm. 3-isopropylmalate dehydrogenase, encoded by LEU2.
- H+ + 2 pyruvate → 2-acetyllactic acid + CO2 in the mitochondrion. acetolactate synthase, encoded by (ILV6 and ILV2) or ILV2.